iCHO2291_ec (LewisLabUCSD/iCHO3K): BLOOD GROUP SYNTHESIS
Organism: an organism or community that the file does not name
48 reactions and 27 genes.

reaction | equation | compartment | EC | gene rule | PMID
B3GNT51g: UDP-GlcNAc:betaGal beta-1,3-N-acetylglucosaminyltransferase 5 | galactosyl glucosyl ceramide + UDP-N-acetyl-alpha-D-glucosamine(2-) → H+ + UDP + N-acetyl-beta-D-glucosaminyl-(1->3)-beta-D-galactosyl-(1->4)-beta-D-glucosylceramide | Golgi | 2.4.1.206 | 100757919 | -
B3GALTg: Beta galactosyltransferase | UDP-D-galactose(2-) + N-acetyl-beta-D-glucosaminyl-(1->3)-beta-D-galactosyl-(1->4)-beta-D-glucosylceramide → H+ + UDP + Lc4Cer | Golgi | 2.4.1.86 | (100761765) or (100766715) | -
FUT12g: Galactoside 2-alpha-L-fucosyltransferase 1 | Lc4Cer + GDP-L-fucose(2-) → H+ + Type IH glycolipid + GDP | Golgi | 2.4.1.69 | (100757047) or (100751185) or (100760260) or (100758336) | -
ABO1g: ABO blood group (transferase A, alpha 1-3-N-acetylgalactosaminyltransferase; transferase B, alpha 1-3-galactosyltransferase) | UDP-N-acetyl-D-galactosamine(2-) + Type IH glycolipid → H+ + UDP + Type IA glycolipid | Golgi | 2.4.1.40 | 100772592 | -
FUT33g: fucosyltransferase 3 (galactoside 3(4)-L-fucosyltransferase, Lewis blood group included) 1 | Type IA glycolipid + GDP-L-fucose(2-) → H+ + GDP + (Gal)2 (GalNAc)1 (Glc)1 (GlcNAc)1 (LFuc)2 (Cer)1 | Golgi | 2.4.1.65 | (100689278) or (100754814) or (100772214) | -
ABO2g: ABO blood group (transferase A, alpha 1-3-N-acetylgalactosaminyltransferase; transferase B, alpha 1-3-galactosyltransferase) | UDP-D-galactose(2-) + Type IH glycolipid → H+ + UDP + Type IB glycolipid | Golgi | 2.4.1.40 | 100772592 | -
FUT35g: fucosyltransferase 3 (galactoside 3(4)-L-fucosyltransferase, Lewis blood group included) 1 | Type IB glycolipid + GDP-L-fucose(2-) → H+ + GDP + (Gal)3 (Glc)1 (GlcNAc)1 (LFuc)2 (Cer)1 | Golgi | 2.4.1.65 | (100689278) or (100754814) or (100772214) | -
FUT34g: fucosyltransferase 3 (galactoside 3(4)-L-fucosyltransferase, Lewis blood group included) 1 | Type IH glycolipid + GDP-L-fucose(2-) → H+ + GDP + Leb glycolipid | Golgi | 2.4.1.65 | (100689278) or (100754814) or (100772214) | -
FUT31g: fucosyltransferase 3 (galactoside 3(4)-L-fucosyltransferase, Lewis blood group included) 1 | Lc4Cer + GDP-L-fucose(2-) → H+ + GDP + Lea glycolipid | Golgi | 2.4.1.65 | (100689278) or (100754814) or (100772214) | -
ST3GAL31g: ST3 beta-galactoside alpha-2,3-sialyltransferase 3 | Lc4Cer + CMP-N-acetyl-beta-neuraminate(2-) → H+ + CMP + (Gal)3 (Glc)1 (GlcNAc)1 (Cer)1 | Golgi | 2.4.99.6 | 100689187 | -
FUT32g: fucosyltransferase 3 (galactoside 3(4)-L-fucosyltransferase, Lewis blood group included) 1 | GDP-L-fucose(2-) + (Gal)3 (Glc)1 (GlcNAc)1 (Cer)1 → H+ + GDP + IV3-a-Neu5Ac,III4-a-Fuc-Lc4Cer | Golgi | 2.4.1.65 | (100689278) or (100754814) or (100772214) | -
GGTA1g: UDP-Gal:beta-D-Gal(1,4)-D-GlcNAc alpha(1,3)-galactosyltransferase | UDP-N-acetyl-D-galactosamine(2-) + Lc4Cer → H+ + UDP + acgalgalacglcgalgluside_cho | Golgi | 2.4.1.87 | 100774283 | -
FUT121g: Galactoside 2-alpha-L-fucosyltransferase 1 | GDP-L-fucose(2-) + acgalgalacglcgalgluside_cho → H+ + Type IA glycolipid + GDP | Golgi | 2.4.1.69 | (100757047) or (100751185) or (100760260) or (100758336) | -
B3GNT310g: UDP-GlcNAc:betaGal beta-1,3-N-acetylglucosaminyltransferase 3, Golgi apparatus | UDP-D-galactose(2-) + N-acetyl-beta-D-glucosaminyl-(1->3)-beta-D-galactosyl-(1->4)-beta-D-glucosylceramide → H+ + UDP + Lactoneotetraosylceramide | Golgi | 2.4.1.38 | (100689430) or (100689434) or (100689346) or (100689435) | -
B3GNT11g: UDP-GlcNAc:betaGal beta-1,3-N-acetylglucosaminyltransferase 1 | UDP-N-acetyl-alpha-D-glucosamine(2-) + Lactoneotetraosylceramide → H+ + UDP + nLc5Cer | Golgi | 2.4.1.149 | 100766691 | -
B3GNT312g: UDP-GlcNAc:betaGal beta-1,3-N-acetylglucosaminyltransferase 3, Golgi apparatus | UDP-D-galactose(2-) + nLc5Cer → H+ + UDP + i-antigen | Golgi | 2.4.1.38 | (100689430) or (100689346) or (100689435) | -
B3GNT12g: UDP-GlcNAc:betaGal beta-1,3-N-acetylglucosaminyltransferase 1 | UDP-N-acetyl-alpha-D-glucosamine(2-) + i-antigen → H+ + UDP + nLc7Cer | Golgi | 2.4.1.149 | 100766691 | -
B3GNT315g: UDP-GlcNAc:betaGal beta-1,3-N-acetylglucosaminyltransferase 3, Golgi apparatus | UDP-D-galactose(2-) + nLc7Cer → H+ + UDP + nLc8Cer | Golgi | 2.4.1.134 | (100761765) or (100766715) or (100755714) | -
FUT99g: Alpha-(1,3)-fucosyltransferase | nLc8Cer + GDP-L-fucose(2-) → H+ + GDP + (Gal)4 (Glc)1 (GlcNAc)3 (LFuc)1 (Cer)1 | Golgi | 2.4.1.152 | 100689036 | -
FUT910g: Alpha-(1,3)-fucosyltransferase | GDP-L-fucose(2-) + (Gal)4 (Glc)1 (GlcNAc)3 (LFuc)1 (Cer)1 → H+ + GDP + (Gal)4 (Glc)1 (GlcNAc)3 (LFuc)2 (Cer)1 | Golgi | 2.4.1.152 | 100689036 | -
FUT911g: Alpha-(1,3)-fucosyltransferase | GDP-L-fucose(2-) + (Gal)4 (Glc)1 (GlcNAc)3 (LFuc)2 (Cer)1 → H+ + GDP + (Gal)4 (Glc)1 (GlcNAc)3 (LFuc)3 (Cer)1 | Golgi | 2.4.1.152 | 100689036 | -
FUT16g: Galactoside 2-alpha-L-fucosyltransferase 1 | i-antigen + GDP-L-fucose(2-) → H+ + VI2Fuc-nLc6 + GDP | Golgi | 2.4.1.69 | (100757047) or (100751185) or (100760260) or (100758336) | -
ABO6g: ABO blood group (transferase A, alpha 1-3-N-acetylgalactosaminyltransferase; transferase B, alpha 1-3-galactosyltransferase) | UDP-N-acetyl-D-galactosamine(2-) + VI2Fuc-nLc6 → H+ + UDP + (Gal)3 (GalNAc)1 (Glc)1 (GlcNAc)2 (LFuc)1 (Cer)1 | Golgi | 2.4.1.40 | 100772592 | -
B3GNT313g: UDP-GlcNAc:betaGal beta-1,3-N-acetylglucosaminyltransferase 3, Golgi apparatus | UDP-D-galactose(2-) + (Gal)3 (GalNAc)1 (Glc)1 (GlcNAc)2 (LFuc)1 (Cer)1 → H+ + UDP + (Gal)4 (GalNAc)1 (Glc)1 (GlcNAc)2 (LFuc)1 (Cer)1 | Golgi | 2.4.1.62 | 100751197 | -
FUT17g: Galactoside 2-alpha-L-fucosyltransferase 1 | (Gal)4 (GalNAc)1 (Glc)1 (GlcNAc)2 (LFuc)1 (Cer)1 + GDP-L-fucose(2-) → H+ + (Gal)4 (GalNAc)1 (Glc)1 (GlcNAc)2 (LFuc)2 (Cer)1 + GDP | Golgi | 2.4.1.69 | (100757047) or (100751185) or (100760260) or (100758336) | -
ABO7g: ABO blood group (transferase A, alpha 1-3-N-acetylgalactosaminyltransferase; transferase B, alpha 1-3-galactosyltransferase) | UDP-N-acetyl-D-galactosamine(2-) + (Gal)4 (GalNAc)1 (Glc)1 (GlcNAc)2 (LFuc)2 (Cer)1 → H+ + UDP + Type IIIAb | Golgi | 2.4.1.40 | 100772592 | -
ABO8g: ABO blood group (transferase A, alpha 1-3-N-acetylgalactosaminyltransferase; transferase B, alpha 1-3-galactosyltransferase) | UDP-D-galactose(2-) + VI2Fuc-nLc6 → H+ + UDP + (Gal)4 (Glc)1 (GlcNAc)2 (LFuc)1 (Cer)1 | Golgi | 2.4.1.40 | 100772592 | -
FUT94g: Alpha-(1,3)-fucosyltransferase | VI2Fuc-nLc6 + GDP-L-fucose(2-) → H+ + GDP + (Gal)3 (Glc)1 (GlcNAc)2 (LFuc)2 (Cer)1 | Golgi | 2.4.1.152 | 100689036 | -
FUT95g: Alpha-(1,3)-fucosyltransferase | GDP-L-fucose(2-) + (Gal)3 (Glc)1 (GlcNAc)2 (LFuc)2 (Cer)1 → H+ + GDP + (Gal)3 (Glc)1 (GlcNAc)2 (LFuc)3 (Cer)1 | Golgi | 2.4.1.152 | 100689036 | -
FUT96g: Alpha-(1,3)-fucosyltransferase | i-antigen + GDP-L-fucose(2-) → H+ + GDP + V3Fuc-nLc6Cer | Golgi | 2.4.1.152 | 100689036 | -
FUT97g: Alpha-(1,3)-fucosyltransferase | GDP-L-fucose(2-) + V3Fuc-nLc6Cer → H+ + GDP + V3Fuc,III3Fuc-nLc6Cer | Golgi | 2.4.1.152 | 100689036 | -
FUT98g: Alpha-(1,3)-fucosyltransferase | i-antigen + GDP-L-fucose(2-) → H+ + GDP + III3Fuc-nLc6Cer | Golgi | 2.4.1.152 | 100689036 | -
GCNTg: N-acetyllactosaminide beta-1,6-N-acetylglucosaminyl-transferase | UDP-N-acetyl-alpha-D-glucosamine(2-) + i-antigen → H+ + UDP + (Gal)3 (Glc)1 (GlcNAc)3 (Cer)1 | Golgi | 2.4.1.150 | (100763488) or (100760161) or (100764057) | -
B3GNT314g: UDP-GlcNAc:betaGal beta-1,3-N-acetylglucosaminyltransferase 3, Golgi apparatus | UDP-D-galactose(2-) + (Gal)3 (Glc)1 (GlcNAc)3 (Cer)1 → H+ + UDP + I-antigen | Golgi | 2.4.1.134 | (100761765) or (100766715) or (100755714) | -
FUT18g: Galactoside 2-alpha-L-fucosyltransferase 1 | I-antigen + 2 GDP-L-fucose(2-) → 2 H+ + (Gal)4 (Glc)1 (GlcNAc)3 (LFuc)2 (Cer)1 + 2 GDP | Golgi | 2.4.1.69 | (100757047) or (100751185) or (100760260) or (100758336) | -
ABO9g: ABO blood group (transferase A, alpha 1-3-N-acetylgalactosaminyltransferase; transferase B, alpha 1-3-galactosyltransferase) | 2 UDP-D-galactose(2-) + (Gal)4 (Glc)1 (GlcNAc)3 (LFuc)2 (Cer)1 → 2 H+ + 2 UDP + (Gal)6 (Glc)1 (GlcNAc)3 (LFuc)2 (Cer)1 | Golgi | 2.4.1.40 | 100772592 | -
ST3GAL62g: Type 2 lactosamine alpha-2,3-sialyltransferase | i-antigen + CMP-N-acetyl-beta-neuraminate(2-) → H+ + VI3NeuAc-nLc6Cer + CMP | Golgi | 2.4.99.6 | 100771326 | -
FUT14g: Galactoside 2-alpha-L-fucosyltransferase 1 | Lactoneotetraosylceramide + GDP-L-fucose(2-) → H+ + Type IIH glycolipid + GDP | Golgi | 2.4.1.69 | (100757047) or (100751185) or (100760260) or (100758336) | -
ABO3g: ABO blood group (transferase A, alpha 1-3-N-acetylgalactosaminyltransferase; transferase B, alpha 1-3-galactosyltransferase) | UDP-D-galactose(2-) + Type IIH glycolipid → H+ + UDP + (Gal)3 (Glc)1 (GlcNAc)1 (LFuc)1 (Cer)1 | Golgi | 2.4.1.40 | 100772592 | -
ABO4g: ABO blood group (transferase A, alpha 1-3-N-acetylgalactosaminyltransferase; transferase B, alpha 1-3-galactosyltransferase) | UDP-N-acetyl-D-galactosamine(2-) + Type IIH glycolipid → H+ + UDP + (Gal)2 (GalNAc)1 (Glc)1 (GlcNAc)1 (LFuc)1 (Cer)1 | Golgi | 2.4.1.40 | 100772592 | -
B3GNT311g: UDP-GlcNAc:betaGal beta-1,3-N-acetylglucosaminyltransferase 3, Golgi apparatus | UDP-D-galactose(2-) + (Gal)2 (GalNAc)1 (Glc)1 (GlcNAc)1 (LFuc)1 (Cer)1 → H+ + UDP + (Gal)3 (GalNAc)1 (Glc)1 (GlcNAc)1 (LFuc)1 (Cer)1 | Golgi | 2.4.1.62 | 100751197 | -
FUT15g: Galactoside 2-alpha-L-fucosyltransferase 1 | (Gal)3 (GalNAc)1 (Glc)1 (GlcNAc)1 (LFuc)1 (Cer)1 + GDP-L-fucose(2-) → H+ + Type IIIH glycolipid + GDP | Golgi | 2.4.1.69 | (100757047) or (100751185) or (100760260) or (100758336) | -
ABO5g: ABO blood group (transferase A, alpha 1-3-N-acetylgalactosaminyltransferase; transferase B, alpha 1-3-galactosyltransferase) | UDP-N-acetyl-D-galactosamine(2-) + Type IIIH glycolipid → H+ + UDP + Type IIIA glycolipid | Golgi | 2.4.1.40 | 100772592 | -
FUT93g: Alpha-(1,3)-fucosyltransferase | Type IIH glycolipid + GDP-L-fucose(2-) → H+ + GDP + Ley glycolipid | Golgi | 2.4.1.152 | 100689036 | -
FUT91g: Alpha-(1,3)-fucosyltransferase | Lactoneotetraosylceramide + GDP-L-fucose(2-) → H+ + GDP + Lacto-N-fucopentaosyl III ceramide | Golgi | 2.4.1.152 | 100689036 | -
ST3GAL61g: Type 2 lactosamine alpha-2,3-sialyltransferase | Lactoneotetraosylceramide + CMP-N-acetyl-beta-neuraminate(2-) → H+ + CMP + alpha-N-acetylneuraminosyl-(2->3)-beta-D-galactosyl-(1->4)-N-acetyl-beta-D-glucosaminyl-(1->3)-beta-D-galactosyl-(1->4)-beta-D-glucosylceramide(1-) | Golgi | 2.4.99.6 | (100771326) or (100689187) | -
FUT92g: Alpha-(1,3)-fucosyltransferase | GDP-L-fucose(2-) + alpha-N-acetylneuraminosyl-(2->3)-beta-D-galactosyl-(1->4)-N-acetyl-beta-D-glucosaminyl-(1->3)-beta-D-galactosyl-(1->4)-beta-D-glucosylceramide(1-) → H+ + GDP + IV3-a-NeuAc,III3-a-Fuc-nLc4Cer | Golgi | 2.4.1.152 | 100689036 | -
ST8SIA56g: Alpha-2,8-sialyltransferase 8E | CMP-N-acetyl-beta-neuraminate(2-) + alpha-N-acetylneuraminosyl-(2->3)-beta-D-galactosyl-(1->4)-N-acetyl-beta-D-glucosaminyl-(1->3)-beta-D-galactosyl-(1->4)-beta-D-glucosylceramide(1-) → H+ + 3',8'-LD1 + CMP | Golgi | 2.4.99.- | (100750766) or (100774188) | -

Genes: 100772592, 100761765, 100766715, 100766691, 100689430, 100689434, 100689346, 100689435, 100751197, 100755714, 100757919, 100757047, 100751185, 100760260, 100758336, 100689278, 100754814, 100772214, 100689036, 100763488, 100760161, 100764057, 100689187, 100771326, 100750766, 100774188, 100774283